superset_d_lactate (Tjmoutinho/Lactobacillus): Arginine and proline metabolism
Organism: Lactiplantibacillus plantarum WCFS1
3 reactions and 2 genes.
The model file names no subsystems; reactions are grouped by the subsystem or pathway that their identifiers have in BiGG, VMH, KEGG or MetaCyc, so a group may be only a fragment of its pathway.

1. L-Proline:NADP+ 5-oxidoreductase, EC 1.5.1.2
   L-Proline + NADP <-> 1-Pyrroline-5-carboxylate + NADPH + 2 H+  (cytosol)
   Genes: 220668.9.peg.465

2. L-Proline:NAD+ 5-oxidoreductase, EC 1.5.1.2
   L-Proline + NAD <-> NADH + 1-Pyrroline-5-carboxylate + 2 H+  (cytosol)
   Genes: 220668.9.peg.465

3. N-(omega)-Hydroxyarginine,NADPH:oxygen oxidoreductase(nitric-oxide-forming), EC 1.14.13.165, 1.14.13.39
   2 O2 + NADPH + 2 N-(omega)-Hydroxyarginine <-> H+ + 2 H2O + 2 Citrulline + 2 NO + NADP  (cytosol)
   Genes: place_holder